# Cardiolipin Biosynthesis CL(14:0/15:0/a-15:0/i-20:0) (PW201202)

Organism: Homo sapiens
Category: Metabolic

## Summary
Cardiolipin (CL) is an important component of the inner mitochondrial membrane where it constitutes about 20% of the total lipid composition. It is essential for the optimal function of numerous enzymes that are involved in mitochondrial energy metabolism (Wikipedia). Cardiolipin biosynthesis occurs mainly in the mitochondria, but there also exists an alternative synthesis route for CDP-diacylglycerol that takes place in the endoplasmic reticulum. This second route may supplement this pathway. All membrane-localized enzymes are coloured dark green in the image. First, dihydroxyacetone phosphate (or glycerone phosphate) from glycolysis is used by the cytosolic enzyme glycerol-3-phosphate dehydrogenase [NAD(+)] to synthesize sn-glycerol 3-phosphate. Second, the mitochondrial outer membrane enzyme glycerol-3-phosphate acyltransferase esterifies an acyl-group to the sn-1 position of sn-glycerol 3-phosphate to form 1-acyl-sn-glycerol 3-phosphate (lysophosphatidic acid or LPA). Third, the enzyme 1-acyl-sn-glycerol-3-phosphate acyltransferase converts LPA into phosphatidic acid (PA or 1,2-diacyl-sn-glycerol 3-phosphate) by esterifying an acyl-group to the sn-2 position of the glycerol backbone. PA is then transferred to the inner mitochondrial membrane to continue cardiolipin synthesis. Fourth, magnesium-dependent phosphatidate cytidylyltransferase catalyzes the conversion of PA into CDP-diacylglycerol. Fifth, CDP-diacylglycerol--glycerol-3-phosphate 3-phosphatidyltransferase synthesizes phosphatidylglycerophosphate (PGP). Sixth, phosphatidylglycerophosphatase and protein-tyrosine phosphatase dephosphorylates PGP to form phosphatidylglycerol (PG). Last, cardiolipin synthase catalyzes the synthesis of cardiolipin by transferring a phosphatidyl group from a second CDP-diacylglycerol to PG. It requires a divalent metal cation cofactor.

## Reactions among these elements
1. Dihydroxyacetone phosphate + NADH => Glycerol 3-phosphate + NAD; catalysed by Glycerol-3-phosphate dehydrogenase [NAD(+)], cytoplasmic (GPD1)
2. CDP-DG(14:0/15:0) + Glycerol 3-phosphate => PGP(14:0/15:0) + Cytidine monophosphate; catalysed by CDP-diacylglycerol--glycerol-3-phosphate 3-phosphatidyltransferase, mitochondrial
3. Tetradecanoyl-CoA  + Glycerol 3-phosphate => Coenzyme A + LysoPA(14:0/0:0); catalysed by Glycerol-3-phosphate acyltransferase (GPAM), glycerol-3-phosphate acyltransferase
4. LysoPA(14:0/0:0) + Pentadecanoyl-CoA => Coenzyme A + PA(14:0/15:0); catalysed by 1-Acyl-sn-glycerol-3-phosphate acyltransferase epsilon

## Proteins
Glycerol-3-phosphate dehydrogenase [NAD(+)], cytoplasmic (GPD1, P21695); 1-Acyl-sn-glycerol-3-phosphate acyltransferase epsilon (AGPAT5, Q9NUQ2); Phosphatidate cytidylyltransferase 2 (CDS2, O95674); CDP-diacylglycerol--glycerol-3-phosphate 3-phosphatidyltransferase, mitochondrial (PGS1, Q32NB8); Phosphatidylglycerophosphatase and protein-tyrosine phosphatase 1 (PTPMT1, Q8WUK0); Cardiolipin synthase (CRLS1, Q9UJA2); Glycerol-3-phosphate acyltransferase

## Genes in the diagram
GPAM

## Metabolites
CDP-DG(14:0/15:0); CDP-DG(a-15:0/i-20:0); Coenzyme A; Cytidine monophosphate; Cytidine triphosphate; Dihydroxyacetone phosphate; Glycerol 3-phosphate; Hydrogen Ion; LysoPA(14:0/0:0); NAD; NADH; PA(14:0/15:0); Pentadecanoyl-CoA; PG(16:0/16:0); PGP(14:0/15:0); Phosphate; Pyrophosphate; Tetradecanoyl-CoA ; Water

## References
PMID 16678169, PMID 21173190, PMID 22409430, PMID 18238778, PMID 16460752